alpha-Linolenic acid metabolism in Acinetobacter baumannii (strain ATCC 17978 / NCDC KC 755)
Subsystem of Path2Models BMID000000141478, a genome-scale metabolic model of Acinetobacter baumannii (strain ATCC 17978 / NCDC KC 755). It holds 12 reactions and 22 genes.
The model assigns no subsystems; reactions are grouped by the KEGG pathway of their KEGG reaction, so a group may be only a fragment of its pathway. Arrows are two-way because the pipeline did not curate directions.

1. R07899, EC 2.3.1.16
   CoA + OPC4-3-ketoacyl-CoA <-> acetyl-CoA(4-) + jasmonoyl-CoA  (intracellular)
   Genes: A1S_0305 or MetaCyc_GI0Q_1836_MONOMER or MetaCyc_GI0Q_1837_MONOMER or MetaCyc_GI0Q_1879_MONOMER or MetaCyc_GI0Q_1880_MONOMER or MetaCyc_GI0Q_298_MONOMER
   KEGG R07899

2. R07902, EC 3.1.2.20, 3.2.1.-
   H2O + jasmonoyl-CoA <-> H(+) + CoA + (+)-7-iso-jasmonate  (intracellular)
   Genes: MetaCyc_GI0Q_303_MONOMER or MetaCyc_GI0Q_3083_MONOMER
   KEGG R07902

3. R07895, EC 2.3.1.16
   CoA + OPC6-3-ketoacyl-CoA <-> acetyl-CoA(4-) + OPC4-CoA  (intracellular)
   Genes: A1S_0305 or MetaCyc_GI0Q_1836_MONOMER or MetaCyc_GI0Q_1837_MONOMER or MetaCyc_GI0Q_1879_MONOMER or MetaCyc_GI0Q_1880_MONOMER or MetaCyc_GI0Q_298_MONOMER
   KEGG R07895

4. R07891, EC 2.3.1.16
   CoA + OPC8-3-ketoacyl-CoA <-> acetyl-CoA(4-) + OPC6-CoA  (intracellular)
   Genes: A1S_0305 or MetaCyc_GI0Q_1836_MONOMER or MetaCyc_GI0Q_1837_MONOMER or MetaCyc_GI0Q_1879_MONOMER or MetaCyc_GI0Q_1880_MONOMER or MetaCyc_GI0Q_298_MONOMER
   KEGG R07891

5. R07859, EC 3.1.1.4
   alpha-linolenate + 1-acylglycerophosphocholine <-> a 1,2-diacyl-sn-glycero-3-phosphocholine + H2O  (intracellular)
   Genes: A1S_1919 or MetaCyc_GI0Q_1907_MONOMER
   KEGG R07859

6. R07860, EC 3.1.1.32
   2-acylglycerophosphocholine + alpha-linolenate <-> a 1,2-diacyl-sn-glycero-3-phosphocholine + H2O  (intracellular)
   Genes: A1S_1919
   KEGG R07860

7. R07893, EC 4.2.1.17, 4.2.1.74
   H2O + OPC6-trans-2-enoyl-CoA <-> OPC6-3-hydroxyacyl-CoA  (intracellular)
   Genes: MetaCyc_GI0Q_100_MONOMER or MetaCyc_GI0Q_101_MONOMER or MetaCyc_GI0Q_1323_MONOMER or MetaCyc_GI0Q_1329_MONOMER or MetaCyc_GI0Q_1330_MONOMER or MetaCyc_GI0Q_1556_MONOMER or MetaCyc_GI0Q_2536_MONOMER or MetaCyc_GI0Q_2995_MONOMER or MetaCyc_GI0Q_560_MONOMER or MetaCyc_GI0Q_929_MONOMER or MetaCyc_GI0Q_1099_MONOMER
   KEGG R07893

8. R07894, EC 1.1.1.211, 1.1.1.35
   H(+) + NADH(2-) + OPC6-3-ketoacyl-CoA <-> OPC6-3-hydroxyacyl-CoA + NAD(+)  (intracellular)
   Genes: MetaCyc_GI0Q_1249_MONOMER
   KEGG R07894

9. R07890, EC 1.1.1.211, 1.1.1.35
   H(+) + NADH(2-) + OPC8-3-ketoacyl-CoA <-> OPC8-3-hydroxyacyl-CoA + NAD(+)  (intracellular)
   Genes: MetaCyc_GI0Q_1249_MONOMER
   KEGG R07890

10. R07889, EC 4.2.1.17, 4.2.1.74
   H2O + OPC8-trans-2-enoyl-CoA <-> OPC8-3-hydroxyacyl-CoA  (intracellular)
   Genes: MetaCyc_GI0Q_100_MONOMER or MetaCyc_GI0Q_101_MONOMER or MetaCyc_GI0Q_1323_MONOMER or MetaCyc_GI0Q_1329_MONOMER or MetaCyc_GI0Q_1330_MONOMER or MetaCyc_GI0Q_1556_MONOMER or MetaCyc_GI0Q_2536_MONOMER or MetaCyc_GI0Q_2995_MONOMER or MetaCyc_GI0Q_560_MONOMER or MetaCyc_GI0Q_929_MONOMER or MetaCyc_GI0Q_1099_MONOMER
   KEGG R07889

11. R07898, EC 1.1.1.211, 1.1.1.35
   H(+) + NADH(2-) + OPC4-3-ketoacyl-CoA <-> OPC4-3-hydroxyacyl-CoA + NAD(+)  (intracellular)
   Genes: MetaCyc_GI0Q_1249_MONOMER
   KEGG R07898

12. R07897, EC 4.2.1.17, 4.2.1.74
   H2O + OPC4-trans-2-enoyl-CoA <-> OPC4-3-hydroxyacyl-CoA  (intracellular)
   Genes: MetaCyc_GI0Q_100_MONOMER or MetaCyc_GI0Q_101_MONOMER or MetaCyc_GI0Q_1323_MONOMER or MetaCyc_GI0Q_1329_MONOMER or MetaCyc_GI0Q_1330_MONOMER or MetaCyc_GI0Q_1556_MONOMER or MetaCyc_GI0Q_2536_MONOMER or MetaCyc_GI0Q_2995_MONOMER or MetaCyc_GI0Q_560_MONOMER or MetaCyc_GI0Q_929_MONOMER or MetaCyc_GI0Q_1099_MONOMER
   KEGG R07897

Genes: A1S_0305, MetaCyc_GI0Q_1836_MONOMER, MetaCyc_GI0Q_1837_MONOMER, MetaCyc_GI0Q_1879_MONOMER, MetaCyc_GI0Q_1880_MONOMER, MetaCyc_GI0Q_298_MONOMER, A1S_1919, MetaCyc_GI0Q_1907_MONOMER, MetaCyc_GI0Q_100_MONOMER, MetaCyc_GI0Q_101_MONOMER, MetaCyc_GI0Q_1323_MONOMER, MetaCyc_GI0Q_1329_MONOMER, MetaCyc_GI0Q_1330_MONOMER, MetaCyc_GI0Q_1556_MONOMER, MetaCyc_GI0Q_2536_MONOMER, MetaCyc_GI0Q_2995_MONOMER, MetaCyc_GI0Q_560_MONOMER, MetaCyc_GI0Q_929_MONOMER, MetaCyc_GI0Q_1099_MONOMER, MetaCyc_GI0Q_303_MONOMER, MetaCyc_GI0Q_3083_MONOMER, MetaCyc_GI0Q_1249_MONOMER